One subsystem of lane122s000600_bin.2.o (franciscozorrilla/soil_auxo), a genome-scale metabolic model of an organism or community that the file does not name: 4 reactions and 3 genes.
The model file names no subsystems; reactions are grouped by the subsystem or pathway that their identifiers have in BiGG, VMH, KEGG or MetaCyc, so a group may be only a fragment of its pathway.

1. ALAS
   Glycine + H+ + Succinyl-CoA <=> 5-Amino-4-oxopentanoate + CO2 + Coenzyme A  (cytosol)

2. Betaine-aldehyde dehydrogenase, EC 1.2.1.8
   Betaine aldehyde + H2O + Nicotinamide adenine dinucleotide => Glycine betaine + 2 H+ + Nicotinamide adenine dinucleotide - reduced  (cytosol)
   Genes: k141_314888_flag_1_multi_3_0000_len_2056_2

3. L-cysteine, EC 4.2.1.22, 4.4.1.1
   Hydrogen sulfide + L-Serine <=> L-Cysteine + H2O  (cytosol)
   Genes: k141_36626_flag_0_multi_1_9527_len_1811_3

4. Glycine-cleavage complex, EC 1.4.4.2
   Glycine + H+ + Lipoylprotein S2X => S Aminomethyldihydrolipoylprotein CH6NS2X + CO2  (cytosol)
   Genes: k141_380150_flag_1_multi_3_0000_len_4670_1

Genes: k141_314888_flag_1_multi_3_0000_len_2056_2, k141_36626_flag_0_multi_1_9527_len_1811_3, k141_380150_flag_1_multi_3_0000_len_4670_1

Subsystem: Glycine, serine and threonine metabolism